A KEGG organism pathway
Organism: Qipengyuania spongiae (Prokaryotes > Bacteria > Alphaproteobacteria > Qipengyuania) (part 6 of 6)
The steps and any description are KEGG's general ones. This genome's genes are matched to them by orthology.

## Further reactions
- NAD+ <=> NADP+. NADPH + NAD+ + H+ <=> NADP+ + NADH + H+ (R13176, EC 7.1.1.1). Catalysed by proton-translocating NAD(P)+ transhydrogenase subunit alpha: L1F33_08725, L1F33_08735; proton-translocating NAD(P)+ transhydrogenase subunit beta: L1F33_08740.
- dGDP <=> dGTP. dGTP + Pyruvate <=> dGDP + Phosphoenolpyruvate (R01858, EC 2.7.1.40). Catalysed by pyruvate kinase: pyk.
- dGDP <=> dGMP. ATP + dGMP <=> ADP + dGDP (R02090, EC 2.7.4.8). Catalysed by guanylate kinase: gmk.
- dCDP <=> dCMP. ATP + dCMP <=> ADP + dCDP (R01665, EC 2.7.4.25). Catalysed by CMP/dCMP kinase: L1F33_10460.
- 4-Methyl-2-oxopentanoate <=> L-Leucine. L-Leucine + H2O + NAD+ <=> 4-Methyl-2-oxopentanoate + Ammonia + NADH + H+ (R01088, EC 1.4.1.9). Catalysed by leucine dehydrogenase: L1F33_09895.
- Links Enzyme N6-(lipoyl)lysine + 4-Methyl-2-oxopentanoate and [Dihydrolipoyllysine-residue (2-methylpropanoyl)transferase] S-(3-methylbutanoyl)dihydrolipoyllysine. 4-Methyl-2-oxopentanoate + Enzyme N6-(lipoyl)lysine <=> [Dihydrolipoyllysine-residue (2-methylpropanoyl)transferase] S-(3-methylbutanoyl)dihydrolipoyllysine + CO2 (R01702, EC 1.2.4.4). Catalysed by 2-oxoisovalerate dehydrogenase E1 component subunit alpha: L1F33_12515; 2-oxoisovalerate dehydrogenase E1 component subunit beta: L1F33_12510.
- L-Alanine <=> Pyruvate. L-Alanine + NAD+ + H2O <=> Pyruvate + Ammonia + NADH + H+ (R00396, EC 1.4.1.1). Catalysed by alanine dehydrogenase: ald (L1F33_02035).
- L-Alanine <=> D-Alanine (R00401, EC 5.1.1.1). Catalysed by alanine racemase: alr (L1F33_11530).
- 4-Guanidinobutanamide <=> 4-Guanidinobutanoate. 4-Guanidinobutanamide + H2O <=> 4-Guanidinobutanoate + Ammonia (R03180, EC 3.5.1.4). Catalysed by amidase: L1F33_13775.
- L-Arginine <=> D-Arginine (R00567, EC 5.1.1.10). Catalysed by amino-acid racemase: L1F33_08760.
- Indole <=> L-Tryptophan. L-Serine + Indole <=> L-Tryptophan + H2O (R00674, EC 4.2.1.20). Catalysed by tryptophan synthase alpha chain: trpA; tryptophan synthase beta chain: trpB.
- Pyridoxal phosphate <=> Pyridoxamine phosphate. Pyridoxamine phosphate + H2O + Oxygen <=> Pyridoxal phosphate + Ammonia + Hydrogen peroxide (R00277, EC 1.4.3.5). Catalysed by pyridoxamine 5'-phosphate oxidase: pdxH, L1F33_09565.
- O-Phospho-L-serine <=> L-Cysteine. O-Phospho-L-serine + Hydrogen sulfide <=> L-Cysteine + Orthophosphate (R07274, EC 2.5.1.47). Catalysed by cysteine synthase: L1F33_05900, cysK.
- Thymidine <=> dTMP. ATP + Thymidine <=> ADP + dTMP (R01567, EC 2.7.1.21). Catalysed by thymidine kinase: L1F33_13405.
- dTTP <=> dTMP. dTTP + H2O <=> dTMP + Diphosphate (R11323, EC 3.6.1.9, 3.6.1.-). Catalysed by nucleoside triphosphate diphosphatase: mazG; nucleoside triphosphate pyrophosphatase: L1F33_03255, L1F33_09095.
- Thymidine <=> dTMP. dTMP + H2O <=> Thymidine + Orthophosphate (R01569, EC 3.1.3.5). Catalysed by 5'-nucleotidase: L1F33_01935; 5'/3'-nucleotidase: surE.
- 7,8-Diaminononanoate <=> 8-Amino-7-(carboxyamino)nonanoate. 7,8-Diaminononanoate + CO2 <=> 8-Amino-7-(carboxyamino)nonanoate (R12933, EC 6.3.3.3). Catalysed by dethiobiotin synthetase: bioD.
- 3-Oxopimeloyl-CoA <=> Glutaryl-CoA. 3-Oxopimeloyl-CoA + CoA <=> Glutaryl-CoA + Acetyl-CoA (R05586, EC 2.3.1.16). Catalysed by acetyl-CoA acyltransferase: L1F33_02215, L1F33_05640.
- Biotin <=> Biotinyl-5'-AMP. ATP + Biotin <=> Diphosphate + Biotinyl-5'-AMP (R01074, EC 6.3.4.15). Catalysed by BirA family transcriptional regulator, biotin operon repressor / biotin---[acetyl-CoA-carboxylase] ligase: L1F33_11970.
- Biotinyl-5'-AMP <=> Holo-[carboxylase]. Biotinyl-5'-AMP + Apo-[carboxylase] <=> AMP + Holo-[carboxylase] (R05145, EC 6.3.4.15). Catalysed by BirA family transcriptional regulator, biotin operon repressor / biotin---[acetyl-CoA-carboxylase] ligase: L1F33_11970.
- HCO3- <=> CO2. HCO3- + H+ <=> CO2 + H2O (R10092, EC 4.2.1.1). Catalysed by carbonic anhydrase: L1F33_02540, L1F33_02550, L1F33_11695.
- Tetrahydrobiopterin <=> 4a-Hydroxytetrahydrobiopterin. L-Phenylalanine + Tetrahydrobiopterin + Oxygen <=> L-Tyrosine + 4a-Hydroxytetrahydrobiopterin (R07211, EC 1.14.16.1). Catalysed by phenylalanine-4-hydroxylase: phhA.
- 4a-Hydroxytetrahydrobiopterin <=> Dihydrobiopterin. 4a-Hydroxytetrahydrobiopterin <=> Dihydrobiopterin + H2O (R04734, EC 4.2.1.96). Catalysed by 4a-hydroxytetrahydrobiopterin dehydratase: L1F33_05875.
- Tetrahydrobiopterin <=> 7,8-Dihydrobiopterin. Tetrahydrobiopterin + NADP+ <=> 7,8-Dihydrobiopterin + NADPH + H+ (R11765, EC 1.5.1.3). Catalysed by dihydrofolate reductase: L1F33_03685.
- 3-Dehydrosphinganine <=> Oxidized ceramide. 3-Dehydrosphinganine + Acyl-CoA <=> Oxidized ceramide + CoA (R13552, EC 2.3.1.-). Catalysed by bacterial ceramide synthase: L1F33_06335.
- Reduced FMN <=> FMN. Reduced FMN + NADP+ <=> FMN + NADPH + H+ (R05706, EC 1.5.1.38). Catalysed by FMN reductase: L1F33_00220.
- S-(Hydroxymethyl)glutathione <=> S-Formylglutathione. S-(Hydroxymethyl)glutathione + NAD+ <=> S-Formylglutathione + NADH + H+ (R06983, EC 1.1.1.284). Catalysed by S-(hydroxymethyl)glutathione dehydrogenase / alcohol dehydrogenase: L1F33_01125, L1F33_01385, L1F33_06580.
- S-Formylglutathione <=> Formate. S-Formylglutathione + H2O <=> Formate + Glutathione (R00527, EC 3.1.2.12). Catalysed by S-formylglutathione hydrolase: fghA (L1F33_01110).
- Molybdoenzyme molybdenum cofactor <=> Guanylyl molybdenum cofactor. Molybdoenzyme molybdenum cofactor + GTP <=> Guanylyl molybdenum cofactor + Diphosphate (R11581, EC 2.7.7.77). Catalysed by molybdenum cofactor guanylyltransferase: L1F33_01250.
- Molybdoenzyme molybdenum cofactor <=> Cytidylyl molybdenum cofactor. Molybdoenzyme molybdenum cofactor + CTP <=> Cytidylyl molybdenum cofactor + Diphosphate (R11582, EC 2.7.7.76). Catalysed by molybdenum cofactor cytidylyltransferase: L1F33_01445.
- Propanoate <=> Propanoyl-CoA. ATP + Propanoate + CoA <=> AMP + Diphosphate + Propanoyl-CoA (R00925, EC 6.2.1.1). Catalysed by acetyl-CoA synthetase: acs.
- myo-Inositol 4-phosphate <=> myo-Inositol. myo-Inositol 4-phosphate + H2O <=> myo-Inositol + Orthophosphate (R01186, EC 3.1.3.25). Catalysed by myo-inositol-1(or 4)-monophosphatase: L1F33_03650, L1F33_12410.
- Agmatine <=> N-Carbamoylputrescine. Agmatine + H2O <=> N-Carbamoylputrescine + Ammonia (R01416, EC 3.5.3.12). Catalysed by agmatine deiminase: L1F33_02370.
- N-Carbamoylputrescine <=> Putrescine. N-Carbamoylputrescine + H2O <=> Putrescine + CO2 + Ammonia (R01152, EC 3.5.1.53). Catalysed by N-carbamoylputrescine amidase: aguB (L1F33_01210).
- 4-Aminobutyraldehyde <=> 4-Aminobutanoate. 4-Aminobutyraldehyde + NADP+ + H2O <=> 4-Aminobutanoate + NADPH + H+ (R01986, EC 1.2.1.3). Catalysed by aldehyde dehydrogenase (NAD+): L1F33_00200.
- 4-Aminobutyraldehyde <=> 4-Aminobutanoate. 4-Aminobutyraldehyde + NAD+ + H2O <=> 4-Aminobutanoate + NADH + H+ (R02549, EC 1.2.1.3). Catalysed by aldehyde dehydrogenase (NAD+): L1F33_00200.
- Agmatine <=> N1-[(S)-3-amino-3-carboxypropyl]agmatine. N1-[(S)-3-amino-3-carboxypropyl]agmatine + NADP+ + H2O <=> Agmatine + L-Aspartate 4-semialdehyde + NADPH + H+ (R13291, EC 1.5.1.55). Catalysed by carboxyaminopropylagmatine dehydrogenase: L1F33_07600.
- N1-[(S)-3-amino-3-carboxypropyl]agmatine <=> N1-(3-Aminopropyl)agmatine. N1-[(S)-3-amino-3-carboxypropyl]agmatine <=> N1-(3-Aminopropyl)agmatine + CO2 (R13284, EC 4.1.1.127). Catalysed by carboxyaminopropylagmatine decarboxylase: L1F33_07610.
- 5-Hydroxy-N-formylkynurenine <=> 5-Hydroxykynurenine. 5-Hydroxy-N-formylkynurenine + H2O <=> 5-Hydroxykynurenine + Formate (R04911, EC 3.5.1.9). Catalysed by arylformamidase: kynB.
- 3,4-Dihydroxymandelaldehyde <=> 3,4-Dihydroxyphenylethyleneglycol. 3,4-Dihydroxyphenylethyleneglycol + NAD+ <=> 3,4-Dihydroxymandelaldehyde + NADH + H+ (R04880, EC 1.1.1.1). Catalysed by S-(hydroxymethyl)glutathione dehydrogenase / alcohol dehydrogenase: L1F33_01125, L1F33_01385, L1F33_06580.
- L-Glutamate 5-semialdehyde <=> L-Glutamate. L-Glutamate 5-semialdehyde + NAD+ + H2O <=> L-Glutamate + NADH + H+ (R00245, EC 1.2.1.88). Catalysed by RHH-type transcriptional regulator, proline utilization regulon repressor / proline dehydrogenase / delta 1-pyrroline-5-carboxylate dehydrogenase: putA.
- 3'-Phosphoadenylyl sulfate <=> Adenylyl sulfate. 3'-Phosphoadenylyl sulfate + H2O <=> Adenylyl sulfate + Orthophosphate (R00508, EC 3.1.3.7). Catalysed by 3'(2'), 5'-bisphosphate nucleotidase: L1F33_00550.
- sn-Glycerol 3-phosphate <=> Glycerone phosphate. sn-Glycerol 3-phosphate + NAD+ <=> Glycerone phosphate + NADH + H+ (R00842, EC 1.1.1.94). Catalysed by glycerol-3-phosphate dehydrogenase (NAD(P)+): L1F33_06895.
- sn-Glycerol 3-phosphate <=> Glycerone phosphate. sn-Glycerol 3-phosphate + NADP+ <=> Glycerone phosphate + NADPH + H+ (R00844, EC 1.1.1.94). Catalysed by glycerol-3-phosphate dehydrogenase (NAD(P)+): L1F33_06895.
- sn-Glycerol 3-phosphate <=> Glycerol. ATP + Glycerol <=> ADP + sn-Glycerol 3-phosphate (R00847, EC 2.7.1.30). Catalysed by glycerol kinase: L1F33_05080.
- sn-Glycerol 3-phosphate <=> 1-Acyl-sn-glycerol 3-phosphate. Acyl phosphate + sn-Glycerol 3-phosphate <=> 1-Acyl-sn-glycerol 3-phosphate + Orthophosphate (R12241, EC 2.3.1.275). Catalysed by acyl phosphate:glycerol-3-phosphate acyltransferase: plsY (L1F33_07645).
- CDP-diacylglycerol <=> Phosphatidylglycerophosphate. CDP-diacylglycerol + sn-Glycerol 3-phosphate <=> CMP + Phosphatidylglycerophosphate (R01801, EC 2.7.8.5). Catalysed by CDP-diacylglycerol---glycerol-3-phosphate 3-phosphatidyltransferase: pgsA (L1F33_09995).
- Cardiolipin <=> Phosphatidylglycerol. 2 Phosphatidylglycerol <=> Cardiolipin + Glycerol (R07390, EC 2.7.8.-). Catalysed by cardiolipin synthase A/B: L1F33_00165.
- Cardiolipin <=> Phosphatidylglycerol. Phosphatidylglycerol + Phosphatidylethanolamine <=> Cardiolipin + Ethanolamine (R11062, EC 2.7.8.-). Catalysed by cardiolipin synthase C: L1F33_08325.
- D-Glucose 6-phosphate <=> D-Glucose. ATP + D-Glucose <=> ADP + D-Glucose 6-phosphate (R00299, EC 2.7.1.2). Catalysed by glucokinase: glk.
- D-Glucose 6-phosphate <=> D-Fructose 6-phosphate (R00771, EC 5.3.1.9). Catalysed by glucose-6-phosphate isomerase: pgi.
- Glutathione <=> Cys-Gly. Glutathione + H2O <=> Cys-Gly + L-Glutamate (R00494, EC 3.4.19.13). Catalysed by gamma-glutamyltranspeptidase / glutathione hydrolase: L1F33_02815, L1F33_06985.
- Cys-Gly <=> Glycine + L-Cysteine. Cys-Gly + H2O <=> L-Cysteine + Glycine (R00899, EC 3.4.11.1, 3.4.11.2). Catalysed by leucyl aminopeptidase: L1F33_05845, L1F33_07140; aminopeptidase N: pepN (L1F33_03750).
- Glutathione <=> (5-L-Glutamyl)-L-amino acid. Glutathione + L-Amino acid <=> Cys-Gly + (5-L-Glutamyl)-L-amino acid (R01262, EC 2.3.2.2). Catalysed by gamma-glutamyltranspeptidase / glutathione hydrolase: L1F33_02815, L1F33_06985.
- Glutathione <=> R-S-Glutathione. RX + Glutathione <=> Halide + R-S-Glutathione (R03522, EC 2.5.1.18). Catalysed by glutathione S-transferase: L1F33_00050, L1F33_00875, L1F33_00900, L1F33_01140, L1F33_09220, L1F33_09240, L1F33_09695, L1F33_10250.
- R-S-Glutathione <=> R-S-Cysteinylglycine. R-S-Glutathione + H2O <=> R-S-Cysteinylglycine + L-Glutamate (R03916, EC 2.3.2.2). Catalysed by gamma-glutamyltranspeptidase / glutathione hydrolase: L1F33_02815, L1F33_06985.
- R-S-Cysteinylglycine <=> S-Substituted L-cysteine. R-S-Cysteinylglycine + H2O <=> S-Substituted L-cysteine + Glycine (R04951, EC 3.4.11.1, 3.4.11.2). Catalysed by leucyl aminopeptidase: L1F33_05845, L1F33_07140; aminopeptidase N: pepN.
- Glutathione disulfide <=> Glutathione. 2 Glutathione + NADP+ <=> Glutathione disulfide + NADPH + H+ (R00115, EC 1.8.1.7). Catalysed by glutathione reductase (NADPH): L1F33_04530, gorA (L1F33_07730).
- Glutathione disulfide <=> Glutathione. Hydrogen peroxide + 2 Glutathione <=> Glutathione disulfide + 2 H2O (R00274, EC 1.11.1.9). Catalysed by glutathione peroxidase: L1F33_12335.
- Glutathione disulfide <=> Glutathione. 2 Glutathione + ROOH <=> Glutathione disulfide + H2O + ROH (R12578, EC 1.11.1.27). Catalysed by glutaredoxin/glutathione-dependent peroxiredoxin: L1F33_12965.
- Nitroalkane <=> Nitrite. Ethylnitronate + Oxygen + Reduced FMN <=> Acetaldehyde + Nitrite + FMN + H2O (R00025, EC 1.13.12.16). Catalysed by nitronate monooxygenase: L1F33_00255, L1F33_10960.
- Peptide <=> L-Proline. Peptide + H2O <=> L-Proline + Peptide (R00135, EC 3.4.11.5). Catalysed by proline iminopeptidase: pip (L1F33_11880).
- 4-Hydroxy-2-oxoglutarate <=> Glyoxylate. 4-Hydroxy-2-oxoglutarate <=> Pyruvate + Glyoxylate (R00470, EC 4.1.3.42). Catalysed by 2-dehydro-3-deoxyphosphogluconate aldolase / (4S)-4-hydroxy-2-oxoglutarate aldolase: eda.
- L-Asparagine <=> L-Aspartate. L-Asparagine + H2O <=> L-Aspartate + Ammonia (R00485, EC 3.5.1.1). Catalysed by L-asparaginase: L1F33_06150; L-asparaginase / beta-aspartyl-peptidase: L1F33_14165.
- L-Asparagine <=> L-Aspartate. ATP + L-Aspartate + L-Glutamine + H2O <=> AMP + Diphosphate + L-Asparagine + L-Glutamate (R00578, EC 6.3.5.4). Catalysed by asparagine synthase (glutamine-hydrolysing): L1F33_12175, L1F33_12755.
- ITP <=> IMP. ITP + H2O <=> IMP + Diphosphate (R00720, EC 3.6.1.66). Catalysed by XTP/dITP diphosphohydrolase: rdgB; nucleoside triphosphate diphosphatase: mazG.
- ITP <=> IDP. ATP + IDP <=> ADP + ITP (R00722, EC 2.7.4.6). Catalysed by nucleoside-diphosphate kinase: ndk.
- Ethanol <=> Acetaldehyde. Ethanol + NAD+ <=> Acetaldehyde + NADH + H+ (R00754, EC 1.1.1.1). Catalysed by S-(hydroxymethyl)glutathione dehydrogenase / alcohol dehydrogenase: L1F33_01125, L1F33_01385, L1F33_06580.
- Sucrose 6'-phosphate <=> UDP-glucose. UDP-glucose + D-Fructose 6-phosphate <=> UDP + Sucrose 6'-phosphate (R00766, EC 2.4.1.14). Catalysed by sucrose-phosphate synthase: L1F33_13995.
- Dolichyl phosphate D-mannose <=> GDP-mannose + Dolichyl phosphate. GDP-mannose + Dolichyl phosphate <=> GDP + Dolichyl phosphate D-mannose (R01009, EC 2.4.1.83). Catalysed by dolichol-phosphate mannosyltransferase: L1F33_07750.
- ADP-ribose <=> D-Ribose 5-phosphate. ADP-ribose + H2O <=> AMP + D-Ribose 5-phosphate (R01054, EC 3.6.1.13, 3.6.1.-). Catalysed by ADP-ribose diphosphatase: L1F33_07060.
- Acyl-[acyl-carrier protein] <=> trans-2,3-Dehydroacyl-[acyl-carrier protein]. Acyl-[acyl-carrier protein] + NADP+ <=> trans-2,3-Dehydroacyl-[acyl-carrier protein] + NADPH + H+ (R01404, EC 1.3.1.10). Catalysed by enoyl-[acyl-carrier protein] reductase I: fabI.
- Cob(I)alamin <=> Cobamide coenzyme. ATP + Cob(I)alamin <=> Triphosphate + Cobamide coenzyme (R01492, EC 2.5.1.17). Catalysed by cob(I)alamin adenosyltransferase: L1F33_04155.
- Deoxycytidine <=> dCMP. dCMP + H2O <=> Deoxycytidine + Orthophosphate (R01664, EC 3.1.3.5). Catalysed by 5'-nucleotidase: L1F33_01935; 5'/3'-nucleotidase: surE.
- Pyridoxal <=> Pyridoxamine. Pyridoxamine + H2O + Oxygen <=> Pyridoxal + Ammonia + Hydrogen peroxide (R01710, EC 1.4.3.5). Catalysed by pyridoxamine 5'-phosphate oxidase: pdxH, L1F33_09565.
- Pyridoxal <=> Pyridoxine. Pyridoxine + Oxygen <=> Pyridoxal + Hydrogen peroxide (R01711, EC 1.4.3.5). Catalysed by pyridoxamine 5'-phosphate oxidase: pdxH, L1F33_09565.
- (R)-S-Lactoylglutathione <=> (R)-Lactate. (R)-S-Lactoylglutathione + H2O <=> Glutathione + (R)-Lactate (R01736, EC 3.1.2.6). Catalysed by hydroxyacylglutathione hydrolase: L1F33_04325, L1F33_07370, L1F33_08480, gloB (L1F33_10450).
- O-Acetyl-L-homoserine <=> L-Homoserine. Acetyl-CoA + L-Homoserine <=> CoA + O-Acetyl-L-homoserine (R01776, EC 2.3.1.31). Catalysed by homoserine O-acetyltransferase/O-succinyltransferase: L1F33_01100.
- Imidazole-4-acetaldehyde <=> Imidazole-4-acetate. Imidazole-4-acetaldehyde + NAD+ + H2O <=> Imidazole-4-acetate + NADH + H+ (R04065, EC 1.2.1.3). Catalysed by aldehyde dehydrogenase (NAD+): L1F33_00200.
- Nicotinamide-beta-riboside <=> Nicotinamide D-ribonucleotide. Nicotinamide D-ribonucleotide + H2O <=> Nicotinamide-beta-riboside + Orthophosphate (R02323, EC 3.1.3.5). Catalysed by 5'-nucleotidase: L1F33_01935; 5'/3'-nucleotidase: surE.
- Nicotinamide D-ribonucleotide <=> NAD+. NAD+ + H2O <=> AMP + Nicotinamide D-ribonucleotide (R00103, EC 3.6.1.22, 3.6.1.9). Catalysed by NAD+ diphosphatase: nudC; nucleoside triphosphate diphosphatase: mazG.
- Nicotinamide D-ribonucleotide <=> NAD+. ATP + Nicotinamide D-ribonucleotide <=> Diphosphate + NAD+ (R00137, EC 2.7.7.18). Catalysed by nicotinate-nucleotide adenylyltransferase: L1F33_03505.
- Nicotinamide D-ribonucleotide <=> Nicotinate D-ribonucleotide. Nicotinamide D-ribonucleotide + H2O <=> Nicotinate D-ribonucleotide + Ammonia (R02322, EC 3.5.1.42). Catalysed by nicotinamide-nucleotide amidase: L1F33_07290, L1F33_11680.
- Deoxycytidine <=> Deoxyuridine. Deoxycytidine + H2O <=> Deoxyuridine + Ammonia (R02485, EC 3.5.4.5). Catalysed by cytidine deaminase: L1F33_00140.
- Deoxyuridine <=> dUMP. ATP + Deoxyuridine <=> ADP + dUMP (R02099, EC 2.7.1.21). Catalysed by thymidine kinase: L1F33_13405.
- Deoxyuridine <=> dUMP. dUMP + H2O <=> Deoxyuridine + Orthophosphate (R02102, EC 3.1.3.5). Catalysed by 5'-nucleotidase: L1F33_01935; 5'/3'-nucleotidase: surE.
- (R)-S-Lactoylglutathione <=> Methylglyoxal. (R)-S-Lactoylglutathione <=> Glutathione + Methylglyoxal (R02530, EC 4.4.1.5). Catalysed by lactoylglutathione lyase: L1F33_01345, gloA (L1F33_04630).
- beta-D-Fructose 6-phosphate <=> alpha-D-Glucose 6-phosphate. alpha-D-Glucose 6-phosphate <=> beta-D-Fructose 6-phosphate (R02740, EC 5.3.1.9). Catalysed by glucose-6-phosphate isomerase: pgi.
- 3-Oxoacyl-[acyl-carrier protein] <=> (3R)-3-Hydroxyacyl-[acyl-carrier protein]. (3R)-3-Hydroxyacyl-[acyl-carrier protein] + NADP+ <=> 3-Oxoacyl-[acyl-carrier protein] + NADPH + H+ (R02767, EC 1.1.1.100). Catalysed by 3-oxoacyl-[acyl-carrier protein] reductase: fabG, L1F33_10695.
- (3R)-3-Hydroxyacyl-[acyl-carrier protein] <=> trans-2,3-Dehydroacyl-[acyl-carrier protein]. (3R)-3-Hydroxyacyl-[acyl-carrier protein] <=> trans-2,3-Dehydroacyl-[acyl-carrier protein] + H2O (R10208, EC 4.2.1.59). Catalysed by 3-hydroxyacyl-[acyl-carrier-protein] dehydratase: fabZ.
- UDP-N-acetylmuramoyl-L-alanine <=> UDP-N-acetylmuramoyl-L-alanyl-D-glutamate. ATP + UDP-N-acetylmuramoyl-L-alanine + D-Glutamate <=> ADP + Orthophosphate + UDP-N-acetylmuramoyl-L-alanyl-D-glutamate (R02783, EC 6.3.2.9). Catalysed by UDP-N-acetylmuramoylalanine--D-glutamate ligase: murD (L1F33_05950).
- UDP-N-acetylmuramoyl-L-alanyl-gamma-D-glutamyl-L-lysine <=> UDPMurNAc(oyl-L-Ala-D-gamma-Glu-L-Lys-D-Ala-D-Ala). ATP + UDP-N-acetylmuramoyl-L-alanyl-gamma-D-glutamyl-L-lysine + D-Alanyl-D-alanine <=> ADP + Orthophosphate + UDPMurNAc(oyl-L-Ala-D-gamma-Glu-L-Lys-D-Ala-D-Ala) (R04573, EC 6.3.2.10). Catalysed by UDP-N-acetylmuramoyl-tripeptide--D-alanyl-D-alanine ligase: L1F33_05940.
- UDPMurNAc(oyl-L-Ala-D-gamma-Glu-L-Lys-D-Ala-D-Ala) <=> MurAc(oyl-L-Ala-D-gamma-Glu-L-Lys-D-Ala-D-Ala)-diphospho-undecaprenol. UDPMurNAc(oyl-L-Ala-D-gamma-Glu-L-Lys-D-Ala-D-Ala) + di-trans,poly-cis-Undecaprenyl phosphate <=> UMP + MurAc(oyl-L-Ala-D-gamma-Glu-L-Lys-D-Ala-D-Ala)-diphospho-undecaprenol (R05629, EC 2.7.8.13). Catalysed by phospho-N-acetylmuramoyl-pentapeptide-transferase: mraY.
- MurAc(oyl-L-Ala-D-gamma-Glu-L-Lys-D-Ala-D-Ala)-diphospho-undecaprenol <=> Undecaprenyl-diphospho-N-acetylmuramoyl-(N-acetylglucosamine)-L-alanyl-gamma-D-glutamyl-L-lysyl-D-alanyl-D-alanine. MurAc(oyl-L-Ala-D-gamma-Glu-L-Lys-D-Ala-D-Ala)-diphospho-undecaprenol + UDP-N-acetyl-alpha-D-glucosamine <=> Undecaprenyl-diphospho-N-acetylmuramoyl-(N-acetylglucosamine)-L-alanyl-gamma-D-glutamyl-L-lysyl-D-alanyl-D-alanine + UDP (R05662, EC 2.4.1.227). Catalysed by UDP-N-acetylglucosamine--N-acetylmuramyl-(pentapeptide) pyrophosphoryl-undecaprenol N-acetylglucosamine transferase: murG.
- XTP <=> Xanthosine 5'-phosphate. XTP + H2O <=> Xanthosine 5'-phosphate + Diphosphate (R02720, EC 3.6.1.66). Catalysed by XTP/dITP diphosphohydrolase: rdgB.
- Pantetheine <=> Pantetheine 4'-phosphate. ATP + Pantetheine <=> ADP + Pantetheine 4'-phosphate (R02971, EC 2.7.1.33). Catalysed by type III pantothenate kinase: L1F33_11965.
- Leukotriene B4 <=> Leukotriene A4. Leukotriene A4 + H2O <=> Leukotriene B4 (R03057, EC 3.3.2.6). Catalysed by leukotriene-A4 hydrolase: L1F33_06730.
- UDP-N-acetylmuramoyl-L-alanine <=> UDP-N-acetylmuramate. ATP + UDP-N-acetylmuramate + L-Alanine <=> ADP + Orthophosphate + UDP-N-acetylmuramoyl-L-alanine (R03193, EC 6.3.2.8). Catalysed by UDP-N-acetylmuramate--alanine ligase: murC (L1F33_05965), L1F33_10600.
- 4-Trimethylammoniobutanal <=> 4-Trimethylammoniobutanoate. 4-Trimethylammoniobutanal + NAD+ + H2O <=> 4-Trimethylammoniobutanoate + NADH + H+ (R03283, EC 1.2.1.3). Catalysed by aldehyde dehydrogenase (NAD+): L1F33_00200.
- 2-Carboxy-2,5-dihydro-5-oxofuran-2-acetate <=> 2-Oxo-2,3-dihydrofuran-5-acetate. 2-Carboxy-2,5-dihydro-5-oxofuran-2-acetate <=> 2-Oxo-2,3-dihydrofuran-5-acetate + CO2 (R03470, EC 4.1.1.44). Catalysed by 4-carboxymuconolactone decarboxylase: L1F33_00525.
- 3'-AMP <=> Adenosine. 3'-AMP + H2O <=> Adenosine + Orthophosphate (R01562, EC 3.1.3.6). Catalysed by 5'/3'-nucleotidase: surE.
- 3'-UMP <=> Uridine. 3'-UMP + H2O <=> Uridine + Orthophosphate (R01877, EC 3.1.3.6). Catalysed by 5'/3'-nucleotidase: surE.
- Carbamate <=> Carbamoyl phosphate. ATP + Carbamate <=> ADP + Carbamoyl phosphate (R01395, EC 6.3.5.5). Catalysed by carbamoyl-phosphate synthase large subunit: carB; carbamoyl-phosphate synthase small subunit: carA.
- D-Allose 6-phosphate <=> D-Allulose 6-phosphate (R09030, EC 5.3.1.6). Catalysed by ribose 5-phosphate isomerase B: rpiB.
- L-Selenocysteine <=> L-Alanine + Hydrogen selenide. L-Selenocysteine + Reduced acceptor <=> Hydrogen selenide + L-Alanine + Acceptor (R03599, EC 4.4.1.16). Catalysed by cysteine desulfurase / selenocysteine lyase: L1F33_02765.
- Glutaminyl-tRNA <=> L-Glutamyl-tRNA(Gln). Glutaminyl-tRNA + L-Glutamate + Orthophosphate + ADP <=> L-Glutamyl-tRNA(Gln) + L-Glutamine + ATP + H2O (R03905, EC 6.3.5.7). Catalysed by aspartyl-tRNA(Asn)/glutamyl-tRNA(Gln) amidotransferase subunit A: gatA (L1F33_05570); aspartyl-tRNA(Asn)/glutamyl-tRNA(Gln) amidotransferase subunit B: gatB (L1F33_05580); aspartyl-tRNA(Asn)/glutamyl-tRNA(Gln) amidotransferase subunit C: gatC (L1F33_05565).
- 3'-CMP <=> Cytidine. 3'-CMP + H2O <=> Cytidine + Orthophosphate (R02370, EC 3.1.3.6). Catalysed by 5'/3'-nucleotidase: surE.
- 3-Hydroxyisovaleryl-CoA <=> 3-Methylcrotonyl-CoA. 3-Hydroxyisovaleryl-CoA <=> 3-Methylcrotonyl-CoA + H2O (R04137, EC 4.2.1.17). Catalysed by enoyl-CoA hydratase: L1F33_13915.
- (2S,3S)-3-Hydroxy-2-methylbutanoyl-CoA <=> 2-Methylbut-2-enoyl-CoA. (2S,3S)-3-Hydroxy-2-methylbutanoyl-CoA <=> 2-Methylbut-2-enoyl-CoA + H2O (R04204, EC 4.2.1.17). Catalysed by enoyl-CoA hydratase: L1F33_13915.
- 2-Methylbut-2-enoyl-CoA <=> (S)-2-Methylbutanoyl-CoA. (S)-2-Methylbutanoyl-CoA + Acceptor <=> 2-Methylbut-2-enoyl-CoA + Reduced acceptor (R03172, EC 1.3.8.7). Catalysed by acyl-CoA dehydrogenase: L1F33_06585, L1F33_06845.
- Phenylpropanoate <=> cis-3-(Carboxy-ethyl)-3,5-cyclo-hexadiene-1,2-diol. Phenylpropanoate + Oxygen + NADH + H+ <=> cis-3-(Carboxy-ethyl)-3,5-cyclo-hexadiene-1,2-diol + NAD+ (R06782, EC 1.14.12.19). Catalysed by 3-phenylpropionate/trans-cinnamate dioxygenase ferredoxin reductase component: L1F33_02405.
- 5-Hydroxyindoleacetaldehyde <=> 5-Hydroxyindoleacetate. 5-Hydroxyindoleacetaldehyde + NAD+ + H2O <=> 5-Hydroxyindoleacetate + H+ + NADH (R04903, EC 1.2.1.3). Catalysed by aldehyde dehydrogenase (NAD+): L1F33_00200.
- L-Selenocystathionine <=> Selenohomocysteine. L-Selenocystathionine + H2O <=> Selenohomocysteine + Ammonia + Pyruvate (R04941, EC 4.4.1.13). Catalysed by cysteine-S-conjugate beta-lyase: metC.
- Selenohomocysteine <=> L-Selenomethionine. Selenohomocysteine + 5-Methyltetrahydropteroyltri-L-glutamate <=> L-Selenomethionine + Tetrahydropteroyltri-L-glutamate (R09365, EC 2.1.1.13). Catalysed by 5-methyltetrahydrofolate--homocysteine methyltransferase: metH, L1F33_13970.
- L-Selenomethionine <=> Methaneselenol. L-Selenomethionine + H2O <=> Methaneselenol + Ammonia + 2-Oxobutanoate (R04770, EC 4.4.1.11). Catalysed by methionine-gamma-lyase: L1F33_06700.
- L-Selenomethionine <=> Selenomethionyl-tRNA(Met). ATP + L-Selenomethionine + tRNA(Met) <=> AMP + Diphosphate + Selenomethionyl-tRNA(Met) (R04773, EC 6.1.1.10). Catalysed by methionyl-tRNA synthetase: metG (L1F33_11615).
- Guanosine 3'-phosphate <=> Guanosine. Guanosine 3'-phosphate + H2O <=> Guanosine + Orthophosphate (R02148, EC 3.1.3.6). Catalysed by 5'/3'-nucleotidase: surE.
- trans-3-Chloroacrylic acid <=> trans-3-Chloroallyl aldehyde. trans-3-Chloroallyl aldehyde + H2O <=> trans-3-Chloroacrylic acid + 2 H+ (R05237, EC 1.2.1.3). Catalysed by aldehyde dehydrogenase (NAD+): L1F33_00200.
- trans-3-Chloroallyl aldehyde <=> trans-3-Chloro-2-propene-1-ol. trans-3-Chloro-2-propene-1-ol + NAD+ <=> trans-3-Chloroallyl aldehyde + NADH + H+ (R05233, EC 1.1.1.1). Catalysed by S-(hydroxymethyl)glutathione dehydrogenase / alcohol dehydrogenase: L1F33_01125, L1F33_01385, L1F33_06580.
- cis-3-Chloroacrylic acid <=> cis-3-Chloroallyl aldehyde. cis-3-Chloroallyl aldehyde + H2O <=> cis-3-Chloroacrylic acid + 2 H+ (R05238, EC 1.2.1.3). Catalysed by aldehyde dehydrogenase (NAD+): L1F33_00200.
- cis-3-Chloroallyl aldehyde <=> cis-3-Chloro-2-propene-1-ol. cis-3-Chloro-2-propene-1-ol + NAD+ <=> cis-3-Chloroallyl aldehyde + NADH + H+ (R05234, EC 1.1.1.1). Catalysed by S-(hydroxymethyl)glutathione dehydrogenase / alcohol dehydrogenase: L1F33_01125, L1F33_01385, L1F33_06580.
- Chloroacetic acid <=> Chloroacetaldehyde. Chloroacetaldehyde + NAD+ + H2O <=> Chloroacetic acid + NADH + H+ (R05286, EC 1.2.1.3). Catalysed by aldehyde dehydrogenase (NAD+): L1F33_00200.
- Adipyl-CoA <=> 5-Carboxy-2-pentenoyl-CoA. Adipyl-CoA + FAD <=> 5-Carboxy-2-pentenoyl-CoA + FADH2 (R06943, EC 1.3.99.-). Catalysed by acyl-CoA dehydrogenase: L1F33_02165.
- cis-2-Chloro-4-carboxymethylenebut-2-en-1,4-olide <=> 2-Chloromaleylacetate. cis-2-Chloro-4-carboxymethylenebut-2-en-1,4-olide + H2O <=> 2-Chloromaleylacetate (R05511, EC 3.1.1.45). Catalysed by carboxymethylenebutenolidase: L1F33_03215.
- L-Allothreonine <=> Glycine. L-Allothreonine <=> Glycine + Acetaldehyde (R06171, EC 4.1.2.48). Catalysed by threonine aldolase: L1F33_03735.
- 4-Fluoromuconolactone <=> 2-Maleylacetate. 4-Fluoromuconolactone + H2O <=> 2-Maleylacetate + Hydrofluoric acid (R08121, EC 3.1.1.45). Catalysed by carboxymethylenebutenolidase: L1F33_03215.
- (S)-2-Aminobutanoate <=> 2-Oxobutanoate. (S)-2-Aminobutanoate + 2-Oxoglutarate <=> 2-Oxobutanoate + L-Glutamate (R10991, EC 2.6.1.42). Catalysed by branched-chain amino acid aminotransferase: L1F33_13110.
- (S)-2-Aminobutanoate <=> gamma-L-Glutamyl-L-2-aminobutyrate. ATP + L-Glutamate + (S)-2-Aminobutanoate <=> ADP + Orthophosphate + gamma-L-Glutamyl-L-2-aminobutyrate (R10993, EC 6.3.2.2). Catalysed by glutamate---cysteine ligase: L1F33_09515.
- gamma-L-Glutamyl-L-2-aminobutyrate <=> Ophthalmate. ATP + gamma-L-Glutamyl-L-2-aminobutyrate + Glycine <=> ADP + Orthophosphate + Ophthalmate (R10994, EC 6.3.2.3). Catalysed by glutathione synthase: gshB.
- Acyl-[acyl-carrier protein] <=> Acyl phosphate. Acyl-[acyl-carrier protein] + Orthophosphate <=> Acyl phosphate + Acyl-carrier protein (R12240, EC 2.3.1.274). Catalysed by phosphate acyltransferase: plsX (L1F33_07385).
- Acyl-[acyl-carrier protein] + Malonyl-[acyl-carrier protein] <=> 3-Oxoacyl-[acyl-carrier protein] + CO2 + Acyl-carrier protein (R02768, EC 2.3.1.179). Catalysed by 3-oxoacyl-[acyl-carrier-protein] synthase II: fabF.

## Other genes on the map
- ccoN (L1F33_13285): cytochrome-c oxidase, cbb3-type subunit I [K00404; EC 7.1.1.9]
- ccoO (L1F33_13290): cytochrome-c oxidase, cbb3-type subunit II [K00405]
- ccoP (L1F33_13300): cytochrome-c oxidase, cbb3-type subunit III [K00406]
- L1F33_13295: CcoQ/FixQ family Cbb3-type cytochrome c oxidase assembly chaperone [K00407]
- petA (L1F33_03760): ubiquinol-cytochrome c reductase iron-sulfur subunit [K00411; EC 7.1.1.8]
- L1F33_03765: cytochrome b/b6 [K00412]
- L1F33_03770: cytochrome c1 [K00413]
- L1F33_10425: F0F1 ATP synthase subunit A [K02108]
- L1F33_10435: ATPase [K02109]
- L1F33_10440: hypothetical protein [K02109]
- L1F33_10430: F0F1 ATP synthase subunit C [K02110]
- atpA (L1F33_07255): F0F1 ATP synthase subunit alpha [K02111; EC 7.1.2.2, 7.2.2.1]
- atpD (L1F33_07240): F0F1 ATP synthase subunit beta [K02112; EC 7.1.2.2, 7.2.2.1]
- L1F33_07260: F0F1 ATP synthase subunit delta [K02113]
- L1F33_07235: ATP synthase F1 subunit epsilon [K02114]
- L1F33_07250: F0F1 ATP synthase subunit gamma [K02115]
- L1F33_09355: cytochrome c oxidase assembly protein [K02258]
- ctaD (L1F33_09340): cytochrome c oxidase subunit I [K02274; EC 7.1.1.9]
- coxB (L1F33_01280): cytochrome c oxidase subunit II [K02275; EC 7.1.1.9]
- coxB (L1F33_09335): cytochrome c oxidase subunit II [K02275; EC 7.1.1.9]
- L1F33_09360: cytochrome c oxidase subunit 3 [K02276; EC 7.1.1.9]
- L1F33_05930: penicillin-binding protein 2 [K03587; EC 3.4.16.4]
- mtgA (L1F33_13750): monofunctional biosynthetic peptidoglycan transglycosylase [K03814; EC 2.4.99.28]
- L1F33_08295: NAD(P)/FAD-dependent oxidoreductase [K03885; EC 1.6.5.9]
- L1F33_01150: PBP1A family penicillin-binding protein [K05366; EC 2.4.99.28, 3.4.16.4]
- L1F33_12130: transglycosylase domain-containing protein [K05366; EC 2.4.99.28, 3.4.16.4]
- mrdA (L1F33_11220): penicillin-binding protein 2 [K05515; EC 3.4.16.4]
- L1F33_11600: D-alanyl-D-alanine carboxypeptidase [K07258; EC 3.4.16.4]
- L1F33_14150: cytochrome c family protein [K08738]
- ctaD (L1F33_00825): cytochrome c oxidase subunit I [K15408; EC 7.1.1.9]
- L1F33_01285: cbb3-type cytochrome c oxidase subunit I [K15408; EC 7.1.1.9]
- L1F33_06030: NAD(P)H-binding protein [K28561; EC 1.-.-.-]

This pathway is Metabolic pathways - Qipengyuania spongiae.
KEGG pathway qsp01100

## Modules complete in this genome
- Valine/isoleucine biosynthesis, pyruvate => valine / 2-oxobutanoate => isoleucine (M00019)
- Serine biosynthesis, glycerate-3P => serine (M00020)
- Cysteine biosynthesis, serine => cysteine (M00021)
- Shikimate pathway, phosphoenolpyruvate + erythrose-4P => chorismate (M00022)
- Tryptophan biosynthesis, chorismate => tryptophan (M00023)
- Phenylalanine biosynthesis, chorismate => phenylpyruvate => phenylalanine (M00024)
- Tetrahydrofolate biosynthesis, GTP => THF (M00126)
- Histidine biosynthesis, PRPP => histidine (M00026)
- Ornithine biosynthesis, glutamate => ornithine (M00028)
- De novo purine biosynthesis, PRPP + glutamine => IMP (M00048)
- Adenine ribonucleotide biosynthesis, IMP => ADP,ATP (M00049)
- Guanine ribonucleotide biosynthesis, IMP => GDP,GTP (M00050)
- Pyrimidine ribonucleotide biosynthesis, UMP => UDP/UTP,CDP/CTP (M00052)
- Cytochrome c oxidase, cbb3-type (M00156)
- Deoxyribonucleotide biosynthesis, ADP/GDP/CDP/UDP => dATP/dGTP/dCTP/dUTP (M00053)
- beta-Oxidation, acyl-CoA synthesis (M00086)
- NADH:quinone oxidoreductase, prokaryotes (M00144)
- Succinate dehydrogenase, prokaryotes (M00149)
- Citrate cycle, first carbon oxidation, oxaloacetate => 2-oxoglutarate (M00010)
- Citrate cycle, second carbon oxidation, 2-oxoglutarate => oxaloacetate (M00011)
- Glyoxylate cycle (M00012)
- Glycolysis, core module involving three-carbon compounds (M00002)
- Gluconeogenesis, oxaloacetate => fructose-6P (M00003)
- PRPP biosynthesis, ribose-5P => PRPP (M00005)
- NAD biosynthesis, aspartate => quinolinate => NAD (M00115)
- Glutathione biosynthesis, glutamate => glutathione (M00118)
- Pentose phosphate pathway, non-oxidative phase, fructose-6P => ribose-5P (M00007)
- Entner-Doudoroff pathway, glucose-6P => glyceraldehyde-3P + pyruvate (M00008)
- Citrate cycle (TCA cycle, Krebs cycle) (M00009)
- Proline biosynthesis, glutamate => proline (M00015)
- Lysine biosynthesis, succinyl-DAP pathway, aspartate => lysine (M00016)
- Threonine biosynthesis, aspartate => homoserine => threonine (M00018)
- Coenzyme A biosynthesis, pantothenate => CoA (M00120)
- Biotin biosynthesis, pimeloyl-ACP/CoA => biotin (M00123)
- Lycopene biosynthesis, geranylgeranyl-PP => lycopene (M00097)
- Propanoyl-CoA metabolism, propanoyl-CoA => succinyl-CoA (M00741)
- Cytochrome bc1 complex respiratory unit (M00151)
- Cytochrome c oxidase, prokaryotes (M00155)
- Glycine cleavage system (M00621)
- Isoleucine biosynthesis, threonine => 2-oxobutanoate => isoleucine (M00570)
- F-type ATPase, prokaryotes and chloroplasts (M00157)
- Leucine biosynthesis, 2-oxoisovalerate => 2-oxoisocaproate (M00432)
- Fatty acid biosynthesis, initiation (M00082)
- Fatty acid biosynthesis, elongation (M00083)
- Pyruvate oxidation, pyruvate => acetyl-CoA (M00307)
- Phosphatidylethanolamine (PE) biosynthesis, PA => PS => PE (M00093)
- CAM (Crassulacean acid metabolism), light (M00169)
- Arginine biosynthesis, ornithine => arginine (M00844)
- dTDP-L-Rha biosynthesis, Glc-1P => dTDP-L-Rha (M00793)
- Lipoic acid biosynthesis, plants and bacteria, octanoyl-ACP => dihydrolipoyl-E2/H (M00881)
- Molybdenum cofactor biosynthesis, GTP => molybdenum cofactor (M00880)
- Pyrimidine deoxyribonucleotide biosynthesis, UDP => dTTP (M00938)
- Proline degradation, proline => glutamate (M00970)
- UDP-GlcNAc biosynthesis, prokaryotes, Fru-6P => UDP-GlcNAc (M00909)
- Adenine ribonucleotide degradation, AMP => Urate (M00958)
- UDP-MurNAc biosynthesis, Fru-6P => UDP-MurNAc (M00995)
- UDP-GlcA/GalA biosynthesis, UDP-Glc => UDP-GlcA => UDP-GalA (M00999)
- UDP-ManNAcA biosynthesis, UDP-GlcNAc => UDP-ManNAcA (M01014)
- Zeaxanthin biosynthesis, lycopene => beta-carotene => zeaxanthin (M01045)
- GDP-Man biosynthesis, Fru-6P => GDP-Man (M01000)
